One subsystem of AGORA2 Streptococcus salivarius PS4, a genome-scale metabolic model of Streptococcus salivarius PS4, version 2.01: 19 reactions and 29 genes.

- N-acetyl-L-glutamate(2-) + ATP → N-acetyl-L-gamma-glutamyl phosphate(3-) + ADP in the cytosol. acetylglutamate kinase (EC 2.7.2.8), encoded by 1157946.4.529_19_1.peg.
- N(2)-acetyl-L-ornithine + Carbamoyl phosphate → N-Acetyl-L-citrulline + phosphate in the cytosol. N-acetylornithine carbamoyltransferase (EC 2.1.3.9), encoded by WP_002887578.1 or PS4_RS01065.
- N(2)-acetyl-L-ornithine + 2-Oxoglutarate ⇌ 2-acetamido-5-oxopentanoate + L-glutamate in the cytosol. acetylornithine transaminase (EC 2.6.1.11), encoded by 1157946.4.530_7.peg.
- ATP + L-glutamate → ADP + L-Glutamate 5-phosphate in the cytosol. glutamate 5-kinase (EC 2.7.2.11), encoded by 1157946.4.1578.peg.
- L-Glutamate 5-phosphate + H+ + NADPH ⇌ L-Glutamate 5-semialdehyde + NADP+ + phosphate in the cytosol. Glutamate-5-semialdehyde dehydrogenase, reversible (EC 1.2.1.41), encoded by 1157946.4.1577.peg.
- S-Adenosyl-L-methionine + H+ → S-Adenosylmethioninamine + CO2 in the cytosol. Adenosylmethionine Decarboxylase (EC 4.1.1.50), no gene assigned.
- 4-Guanidinobutanamide + H2O → 4-Guanidinobutanoate + Ammonium in the cytosol. amidase (EC 3.5.1.4), encoded by PS4_RS02710.
- H2O + 2-Phenylacetamide → Ammonium + phenylacetate in the cytosol. amidase (EC 3.5.1.4), encoded by PS4_RS02710.
- Acetamide + H2O → Acetate + Ammonium in the cytosol. amidase (EC 3.5.1.4), encoded by PS4_RS02710.
- Acrylamide + H2O → acrylate + Ammonium in the cytosol. amidase (EC 3.5.1.4), encoded by PS4_RS02710.
- 2-Oxoglutarate + erythro-4-hydroxy-L-glutamate(1-) → 4-hydroxy-2-oxoglutarate(2-) + L-glutamate in the cytosol. L-Erythro-4-Hydroxyglutamate:2-Oxoglutarate Aminotransferase (EC 2.6.1.1), encoded by PS4_RS09255 or PS4_RS08915 or WP_004184100.1.
- gamma-glutamyl-gamma-butyraldehyde + H2O + NADP+ ⇌ gamma-glutamyl-gamma aminobutyric acid + 2 H+ + NADPH in the cytosol. gamma-glutamyl-gamma aminobutyric acid dehydrogenase (EC 1.2.1.-), encoded by WP_002887890.1 or PS4_RS02010.
- gamma-glutamyl-gamma-butyraldehyde + H2O + NAD+ ⇌ gamma-glutamyl-gamma aminobutyric acid + 2 H+ + NADH in the cytosol. Gamma-glutamyl-gamma aminobutyric acid dehydrogenase, NAD (EC 1.2.1.-), encoded by WP_002887890.1 or PS4_RS02010.
- 5-Methylthioadenosine + H2O → 5-Methylthio-D-ribose + Adenine in the cytosol. methylthioadenosine nucleosidase (EC 3.2.2.16), encoded by PS4_RS07485 and PS4_RS07485.
- NADP+ + L-proline ⇌ 1-Pyrroline-5-carboxylate + 2 H+ + NADPH in the cytosol. L-ProlineNADP+ 5-oxidoreductase (EC 1.5.1.2), encoded by PS4_RS00365 or WP_002887429.1.
- NAD+ + L-proline → 1-Pyrroline-5-carboxylate + 2 H+ + NADH in the cytosol. L-ProlineNAD+ 5-Oxidoreductase (EC 1.5.1.2, 1.5.99.8), encoded by PS4_RS00365 or WP_002887429.1.
- Putrescine + Spermidine ⇌ trimethylenediaminium + Homospermidine in the cytosol. Spermidine:putrescine 4-aminobutyltransferase, encoded by (WP_002889150.1 or PS4_RS07720) or WP_037612518.1.
- 2 Putrescine ⇌ Homospermidine + Ammonium in the cytosol. Putrescine:putrescine 4-aminobutyltransferase (ammonia-forming), encoded by WP_002889150.1 or PS4_RS07720.
- H2O + 2 H+ + Urea → CO2 + 2 Ammonium in the cytosol. urease (EC 3.5.1.5), encoded by (PS4_RS08000 and PS4_RS08005 and PS4_RS07995) or ((WP_002889215.1 or PS4_RS07975) and (WP_002889216.1 or PS4_RS07980) and (PS4_RS07990 or WP_002889218.1) and (WP_002889217.1 or PS4_RS07985)).

Subsystem: Arginine and proline metabolism